One subsystem of workspaceWorkingMsiModel25Aug (franciscozorrilla/Chalmers-iGEM2018), a genome-scale metabolic model of an organism or community that the file does not name: 12 reactions.

1. Very-Long-Chain 3-Oxoacyl Coenzyme A Synthase, EC 2.3.1.199
   m02101c + m02444c → m00887c + m01596c + m01597c

2. Very-Long-Chain 3-Oxoacyl Coenzyme A Reductase, EC 1.1.1.330
   m00887c + m02039c + m02555c → m00790c + m02554c

3. Very-Long-Chain (3R)-3-Hydroxyacyl Coenzyme A Dehydratase, EC 4.2.1.134
   m00790c → m00054c + m02040c

4. Very-Long-Chain Enoyl Coenzyme A Reductase, EC 1.3.1.93
   m00054c + m02039c + m02555c → m02554c + m02612c

5. Very-Long-Chain 3-Oxoacyl Coenzyme A Synthase, EC 2.3.1.199
   m02444c + m02612c → m00873c + m01596c + m01597c

6. Very-Long-Chain 3-Oxoacyl Coenzyme A Reductase, EC 1.1.1.330
   m00873c + m02039c + m02555c → m00778c + m02554c

7. Very-Long-Chain (3R)-3-Hydroxyacyl Coenzyme A Dehydratase, EC 4.2.1.134
   m00778c → m00044c + m02040c

8. Very-Long-Chain Enoyl Coenzyme A Reductase, EC 1.3.1.93
   m00044c + m02039c + m02555c → m02052c + m02554c

9. Very-Long-Chain 3-Oxoacyl Coenzyme A Synthase, EC 2.3.1.199
   m02052c + m02444c → m00907c + m01596c + m01597c

10. Very-Long-Chain 3-Oxoacyl Coenzyme A Reductase, EC 1.1.1.330
   m00907c + m02039c + m02555c → m00802c + m02554c

11. Very-Long-Chain (3R)-3-Hydroxyacyl Coenzyme A Dehydratase, EC 4.2.1.134
   m00802c → m00067c + m02040c

12. Very-Long-Chain Enoyl Coenzyme A Reductase, EC 1.3.1.93
   m00067c + m02039c + m02555c → m02554c + m03047c

Subsystem: Fatty acid elongation (odd-chain)